Cardiolipin Biosynthesis CL(20:5(5Z,8Z,11Z,14Z,17Z)/18:0/16:1(9Z)/20:4(5Z,8Z,11Z,14Z)) (SMP0319052)

Organism: Mus musculus
Category: Metabolite Pathway / Metabolic

Description:
Cardiolipin (CL) is an important component of the inner mitochondrial membrane where it constitutes about 20% of the total lipid composition. It is essential for the optimal function of numerous enzymes that are involved in mitochondrial energy metabolism (Wikipedia). Cardiolipin biosynthesis occurs mainly in the mitochondria, but there also exists an alternative synthesis route for CDP-diacylglycerol that takes place in the endoplasmic reticulum. This second route may supplement this pathway. All membrane-localized enzymes are coloured dark green in the image. First, dihydroxyacetone phosphate (or glycerone phosphate) from glycolysis is used by the cytosolic enzyme glycerol-3-phosphate dehydrogenase [NAD(+)] to synthesize sn-glycerol 3-phosphate. Second, the mitochondrial outer membrane enzyme glycerol-3-phosphate acyltransferase esterifies an acyl-group to the sn-1 position of sn-glycerol 3-phosphate to form 1-acyl-sn-glycerol 3-phosphate (lysophosphatidic acid or LPA). Third, the enzyme 1-acyl-sn-glycerol-3-phosphate acyltransferase converts LPA into phosphatidic acid (PA or 1,2-diacyl-sn-glycerol 3-phosphate) by esterifying an acyl-group to the sn-2 position of the glycerol backbone. PA is then transferred to the inner mitochondrial membrane to continue cardiolipin synthesis. Fourth, magnesium-dependent phosphatidate cytidylyltransferase catalyzes the conversion of PA into CDP-diacylglycerol. Fifth, CDP-diacylglycerol--glycerol-3-phosphate 3-phosphatidyltransferase synthesizes phosphatidylglycerophosphate (PGP). Sixth, phosphatidylglycerophosphatase and protein-tyrosine phosphatase dephosphorylates PGP to form phosphatidylglycerol (PG). Last, cardiolipin synthase catalyzes the synthesis of cardiolipin by transferring a phosphatidyl group from a second CDP-diacylglycerol to PG. It requires a divalent metal cation cofactor.

Reactions among these elements:
1. Dihydroxyacetone phosphate + NADH => Glycerol 3-phosphate + NAD; catalysed by Glycerol-3-phosphate dehydrogenase [NAD(+)], cytoplasmic (Gpd1)
2. Eicosapentaenoyl-CoA + Glycerol 3-phosphate => Coenzyme A + LysoPA(20:5(5Z,8Z,11Z,14Z,17Z)/0:0); catalysed by Glycerol-3-phosphate acyltransferase (Gpam)

Proteins:
Glycerol-3-phosphate dehydrogenase [NAD(+)], cytoplasmic (Gpd1, P13707); Glycerol-3-phosphate dehydrogenase [NAD(+)], cytoplasmic (Gpd1, Q5DTS5); 1-Acyl-sn-glycerol-3-phosphate acyltransferase epsilon (Agpat5, Q9D1E8); 1-acyl-sn-glycerol-3-phosphate acyltransferase epsilon (Agpat5, Q8CGN6); Phosphatidate cytidylyltransferase 2 (Cds2, Q99L43); Phosphatidate cytidylyltransferase 2 (Cds2, Q6NSU1); CDP-diacylglycerol--glycerol-3-phosphate 3-phosphatidyltransferase, mitochondrial (Pgs1, Q8BHF7); CDP-diacylglycerol--glycerol-3-phosphate 3-phosphatidyltransferase, mitochondrial (Pgs1, Q8R4R7); Phosphatidylglycerophosphatase and protein-tyrosine phosphatase 1 (Ptpmt1, Q66GT5); Phosphatidylglycerophosphatase and protein-tyrosine phosphatase 1 (Ptpmt1, Q9D622); Glycerol-3-phosphate acyltransferase; Cardiolipin synthase

Genes in the diagram:
Gpam, Crls1

Metabolites:
CDP-DG(16:1(9Z)/20:4(5Z,8Z,11Z,14Z)); Coenzyme A; Cytidine monophosphate; Cytidine triphosphate; Dihydroxyacetone phosphate; Eicosapentaenoyl-CoA; Glycerol 3-phosphate; Hydrogen Ion; LysoPA(20:5(5Z,8Z,11Z,14Z,17Z)/0:0); NAD; NADH; PA(20:5(5Z,8Z,11Z,14Z,17Z)/18:0); PG(16:0/16:0); Phosphate; Pyrophosphate; Stearoyl-CoA; Water

References:
PMID 3027100, PMID 3755721, PMID 3015943, PMID 1721057, PMID 16682971, PMID 16141072